Pentose phosphate pathway in Streptococcus parasanguinis ATCC 15912
Subsystem of AGORA2 Streptococcus parasanguinis ATCC 15912, a genome-scale metabolic model of Streptococcus parasanguinis ATCC 15912, version 2.01. It holds 18 reactions and 18 genes.

reaction | equation | compartment | EC | gene rule | PMID
Deoxyribokinase | ATP + 2-deoxy-D-ribose -> 2-deoxy-D-ribose 5-phosphate(2-) + ADP + H+ | cytosol | 2.7.1.15 | HMPREF0833_RS05255 | -
2-Deoxy-D-ribose-5-phosphate acetaldehyde-lyase | 2-deoxy-D-ribose 5-phosphate(2-) <-> Acetaldehyde + Glyceraldehyde 3-phosphate | cytosol | 4.1.2.4 | deoC | -
Transaldolase | Glyceraldehyde 3-phosphate + Sedoheptulose 7-phosphate <-> D-Erythrose 4-phosphate + D-Fructose 6-phosphate | cytosol | 2.2.1.2 | 760570.3.1583_41.peg | -
Sedoheptulose 1,7-bisphosphate D-glyceraldehyde-3-phosphate-lyase | Sedoheptulose 1,7-bisphosphate <-> Dihydroxyacetone phosphate + D-Erythrose 4-phosphate | cytosol | 4.1.2.13 | HMPREF0833_RS09465 | -
2-Deoxy-D-Ribose 1-Phosphate 1, 5-Phosphomutase Ec:5.4.2.7 | 2-Deoxy-D-ribose 1-phosphate <-> 2-deoxy-D-ribose 5-phosphate(2-) | cytosol | 5.4.2.7 | HMPREF0833_RS02060 or HMPREF0833_RS02060 | -
beta-D-Glucose-6-phosphateNADP+ 1-oxoreductase | beta-D-glucose 6-phosphate + NADP+ <-> 6-phospho-D-glucono-1,5-lactone + H+ + NADPH | cytosol | 1.1.1.49 | 760570.3.404_46.peg | -
6-Phosphogluconolactonase | 6-phospho-D-glucono-1,5-lactone + H2O -> 6-Phospho-D-gluconate + H+ | cytosol | 3.1.1.31 | 760570.3.460_32.peg | -
6-phosphogluconate dehydratase | 6-Phospho-D-gluconate -> 2-Dehydro-3-deoxy-D-gluconate 6-phosphate + H2O | cytosol | 4.2.1.12 | 760570.3.857_2.peg | -
Phosphogluconate Dehydrogenase | 6-Phospho-D-gluconate + NADP+ -> CO2 + NADPH + D-ribulose 5-phosphate(2-) | cytosol | 1.1.1.351, 1.1.1.44 | 760570.3.244_18.peg | -
Ribulose 5-Phosphate 3-Epimerase | D-ribulose 5-phosphate(2-) <-> D-xylulose 5-phosphate(2-) | cytosol | 5.1.3.1 | (rpe or rpe) or (HMPREF0833_RS03875 or HMPREF0833_RS03875) | -
D-Xylulose 5-phosphate D-glyceraldehyde-3-phosphate-lyase | phosphate + D-xylulose 5-phosphate(2-) -> Acetyl phosphate + Glyceraldehyde 3-phosphate + H2O | cytosol | 4.1.2.22 | HMPREF0833_RS05630 or HMPREF0833_RS05630 | -
Ribose-5-Phosphate Isomerase | alpha-D-Ribose 5-phosphate <-> D-ribulose 5-phosphate(2-) | cytosol | 5.3.1.6 | 760570.3.936_39.peg | -
glucose 6-phosphate dehydrogenase | D-Glucose 6-phosphate + NADP+ -> 6-phospho-D-glucono-1,5-lactone + H+ + NADPH | cytosol | - | 760570.3.404_46.peg | -
ATP:Sedoheptulose 1-Phosphotransferase | Sedoheptulose + ATP <-> Sedoheptulose 1-phosphate + ADP + H+ | cytosol | 2.7.1.3 | coaA | -
ATPSedoheptulose 7-phosphate 1-phosphotransferase | ATP + Sedoheptulose 7-phosphate -> ADP + H+ + Sedoheptulose 1,7-bisphosphate | cytosol | 2.7.1.11 | pfkA or pfkA | -
Phosphopentomutase | alpha-D-Ribose 1-phosphate <-> alpha-D-Ribose 5-phosphate | cytosol | 5.4.2.-, 5.4.2.2, 5.4.2.7 | (HMPREF0833_RS02060 or HMPREF0833_RS02060) or (pgmB or pgmB) | -
Phosphoribosylpyrophosphate Synthetase | ATP + alpha-D-Ribose 5-phosphate <-> AMP + H+ + 5-Phospho-alpha-D-ribose 1-diphosphate | cytosol | 2.7.6.1 | HMPREF0833_RS07445 or HMPREF0833_RS07445 or HMPREF0833_RS02290 | -
Ribokinase | ATP + D-ribose -> ADP + H+ + alpha-D-Ribose 5-phosphate | cytosol | 2.7.1.15 | HMPREF0833_RS05255 | -

Genes: HMPREF0833_RS05255, deoC, 760570.3.857_2.peg, HMPREF0833_RS09465, 760570.3.404_46.peg, 760570.3.244_18.peg, coaA, pfkA, 760570.3.460_32.peg, HMPREF0833_RS02060, pgmB, HMPREF0833_RS07445, HMPREF0833_RS02290, rpe, HMPREF0833_RS03875, 760570.3.936_39.peg, 760570.3.1583_41.peg, HMPREF0833_RS05630